Bacillus_SEED_model (itsamit/GCM): Atrazine degradation
Organism: Niallia circulans
4 reactions and 4 genes.
The model file names no subsystems; reactions are grouped by the subsystem or pathway that their identifiers have in BiGG, VMH, KEGG or MetaCyc, so a group may be only a fragment of its pathway.

- H2O + H+ + Cyromazine ⇌ NH3 + N-Cyclopropylammeline in the cytosol_0. rxn04779 (EC 3.5.4.-), encoded by fig|6666666.1052199.peg.5270.
- H2O + H+ + N-Cyclopropylammeline ⇌ NH3 + N-Cyclopropylammelide in the cytosol_0. rxn04780 (EC 3.5.4.-), encoded by fig|6666666.1052199.peg.5270.
- H2O + H+ + N-Cyclopropylammelide ⇌ Cyanuric acid + Cyclopropylamine in the cytosol_0. rxn04781 (EC 3.5.4.-), encoded by fig|6666666.1052199.peg.5270.
- H2O + Biuret ⇌ NH3 + Allophanate in the cytosol_0. biuret amidohydrolase (EC 3.5.1.84), encoded by fig|6666666.1052199.peg.1486 or fig|6666666.1052199.peg.1380 or fig|6666666.1052199.peg.2928.